AGORA2 Escherichia coli HM27: Pyruvate metabolism
Organism: Escherichia coli HM27
33 reactions and 81 genes.

1. S-(2-Hydroxyacyl)glutathione hydrolase
   H2O + S-(2-Hydroxyacyl)glutathione ⇌ 2-Hydroxy carboxylate + Reduced glutathione  (cytosol)
   Genes: WP_001305312.1

2. Lactoylglutathione Lyase, EC 4.4.1.5
   Reduced glutathione + methylglyoxal → (R)-S-lactoylglutathionate(1-)  (cytosol)
   Genes: WP_001237802.1 or HM27_RS04150

3. Hydroxyacylglutathione Hydrolase, EC 3.1.2.6
   H2O + (R)-S-lactoylglutathionate(1-) → Reduced glutathione + H+ + D-lactate  (cytosol)
   Genes: (WP_001052743.1 or HM27_RS13995) or WP_001305312.1

4. D-Lactate dehydrogenase irreversible, EC 1.1.2.4, 1.1.2.5
   2 Ferricytochrome c + D-lactate → 2 Ferrocytochrome C + 2 H+ + Pyruvate  (cytosol)
   Genes: WP_000097369.1 or HM27_RS22765 or HM27_RS22505

5. 2-aceto-2-hydroxybutanoate synthase, EC 2.2.1.6
   2-Oxobutanoate + H+ + Pyruvate → (S)-2-Aceto-2-hydroxybutanoate + CO2  (cytosol)
   Genes: WP_001315617.1 or WP_000168473.1 or WP_000751609.1

6. D-Lactate Dehydrogenase, EC 1.1.1.28
   D-lactate + NAD+ ⇌ H+ + NADH + Pyruvate  (cytosol)
   Genes: (WP_000097369.1 or HM27_RS22505 or HM27_RS22765) or (HM27_RS22765 or HM27_RS22505 or WP_000097369.1)

7. pyruvate formate lyase, EC 2.3.1.54
   CoA + Pyruvate → Acetyl-CoA + Formate  (cytosol)
   Genes: (HM27_RS00105 or HM27_RS24590 or HM27_RS06345 or HM27_RS07805) or (HM27_RS07800 or HM27_RS12285 or HM27_RS00100)

8. acetaldehyde dehydrogenase (acetylating), EC 1.2.1.10
   Acetaldehyde + CoA + NAD+ ⇌ Acetyl-CoA + H+ + NADH  (cytosol)
   Genes: HM27_RS03695 or HM27_RS10280

9. Acetyl-CoA:carbon-dioxide ligase (ADP-forming), EC 6.4.1.2
   Acetyl-CoA + Carboxybiotin-carboxyl-carrier protein → Holocarboxylase (biotin covalent bound to Lys residue of apoC) + Malonyl-CoA  (cytosol)
   Genes: HM27_RS20880 and HM27_RS11825

10. Pyruvate-flavodoxin oxidoreductase (EC 1.2.7.-), EC 1.2.7.1
   Acetyl-CoA + CO2 + Reduced ferredoxin ⇌ CoA + Oxidized ferredoxin + H+ + Pyruvate  (cytosol)
   Genes: HM27_RS22750

11. pyruvate oxidase, EC 1.2.2.2
   H2O + Pyruvate + Ubiquinone-8 → Acetate + CO2 + Ubiquinol-8  (cytosol)
   Genes: HM27_RS07120

12. acetate kinase, EC 2.7.2.1
   Acetate + ATP ⇌ Acetyl phosphate + ADP  (cytosol)
   Genes: (HM27_RS20980 or WP_000095707.1 or HM27_RS06340) or (WP_001298325.1 or HM27_RS06340)

13. acylphosphatase (2), EC 3.6.1.7
   Acetyl phosphate + H2O → Acetate + H+ + phosphate  (cytosol)
   Genes: HM27_RS05375

14. Pyrophosphate:acetate phosphotransferase
   Acetate + Diphosphate → Acetyl phosphate + phosphate  (cytosol)
   Genes: WP_000037984.1 or WP_000855360.1 or HM27_RS06700 or WP_000240547.1 or WP_000661656.1 or HM27_RS17550 or HM27_RS04310

15. phosphotransacetylase, EC 2.3.1.8
   Acetyl-CoA + phosphate ⇌ Acetyl phosphate + CoA  (cytosol)
   Genes: WP_000584522.1 or WP_000086709.1 or HM27_RS20975

16. pyruvate oxidase, EC 1.2.3.3
   H+ + O2 + phosphate + Pyruvate → Acetyl phosphate + CO2 + Hydrogen peroxide  (cytosol)
   Genes: WP_000815365.1

17. Formate-hydrogen lyase, EC 1.2.1.2, 1.12.1.2
   Formate + H+ → CO2 + Hydrogen  (cytosol)

18. D-lactate dehydrogenase, EC 1.1.2.4
   D-lactate + Ubiquinone-8 → Pyruvate + Ubiquinol-8  (cytosol)
   Genes: WP_000097369.1 or HM27_RS22505 or HM27_RS22765

19. L-Citramalyl-CoA hydro-lyase
   (3S)-citramalyl-CoA(5-) ⇌ H2O + itaconyl-CoA(5-)  (cytosol)
   Genes: WP_000705011.1 or HM27_RS02090

20. aldehyde dehydrogenase (aminoacetaldehyde, nad[c]), EC 1.2.1.3
   Aminoacetaldehyde + H2O + NAD+ ⇌ Glycine + 2 H+ + NADH  (cytosol)
   Genes: WP_000115964.1 or WP_000183974.1 or WP_001075686.1 or WP_000153502.1

21. (R)-Acetoin racemase
   (R)-Acetoin ⇌ (S)-Acetoin  (cytosol)
   Genes: HM27_RS01475 or WP_000816280.1

22. (S)-alpha-hydroxyglutarate dehydrogenase
   NAD+ + (S)-2-Hydroxyglutarate ⇌ 2-Oxoglutarate + H+ + NADH  (cytosol)
   Genes: WP_001332164.1 or WP_001467821.1

23. 2-Oxogluterate synthase, EC 1.2.4.2, 1.8.1.4, 2.3.1.61
   CO2 + NADH + Succinyl-CoA → 2-Oxoglutarate + CoA + NAD+  (cytosol)
   Genes: (HM27_RS23035 or HM27_RS14215 or WP_001468317.1) or HM27_RS23045 or (HM27_RS14210 or HM27_RS23040)

24. alcohol dehydrogenase (glycerol), EC 1.1.1.1
   D-Glyceraldehyde + H+ + NADH ⇌ Glycerol + NAD+  (cytosol)
   Genes: HM27_RS00490 or WP_001468551.1 or HM27_RS10280 or HM27_RS13125 or HM27_RS06710 or WP_000737365.1 or WP_000234743.1 or HM27_RS05750 or WP_000645188.1 or WP_001058802.1 or HM27_RS14175 or HM27_RS00870 or WP_001467879.1

25. Dihydroxyacetone phosphotransferase, EC 2.7.1.121
   glycerone + Phosphoenolpyruvate → Dihydroxyacetone phosphate + Pyruvate  (cytosol)
   Genes: HM27_RS14695 or HM27_RS14695 or HM27_RS14695 or HM27_RS14700 or HM27_RS14695 or HM27_RS14705

26. Methylglyoxal Synthase, EC 4.2.3.3
   Dihydroxyacetone phosphate → methylglyoxal + phosphate  (cytosol)
   Genes: HM27_RS05405 or WP_001295939.1

27. Lactaldehyde Dehydrogenase, EC 1.2.1.22
   H2O + (S)-lactaldehyde + NAD+ → 2 H+ + L-lactate + NADH  (cytosol)
   Genes: HM27_RS00860 or HM27_RS16560

28. S lactate acetaldehyde lyase formate forming
   L-lactate → Acetaldehyde + Formate  (cytosol)
   Genes: HM27_RS02520

29. L-Lactate dehydrogenase, irreversible
   2 Ferricytochrome c + L-lactate → 2 Ferrocytochrome C + 2 H+ + Pyruvate  (cytosol)
   Genes: HM27_RS13020 or HM27_RS08855

30. L-Lactate dehydrogenase (ubiquinone), EC 1.1.2.3
   L-lactate + Ubiquinone-8 → Pyruvate + Ubiquinol-8  (cytosol)
   Genes: HM27_RS13020 or HM27_RS08855

31. L-Lactate dehydrogenase (menaquinone), EC 1.1.2.3
   L-lactate + Menaquinone 8 → Menaquinol 8 + Pyruvate  (cytosol)
   Genes: HM27_RS08855 or HM27_RS13020

32. Malic Enzyme (NADP), EC 1.1.1.40
   L-malate + NADP+ → CO2 + NADPH + Pyruvate  (cytosol)
   Genes: HM27_RS19915

33. phosphoenolpyruvate carboxylase, EC 4.1.1.31
   CO2 + H2O + Phosphoenolpyruvate → H+ + Oxaloacetate + phosphate  (cytosol)
   Genes: HM27_RS00080 or WP_001005578.1

Genes: WP_001305312.1, WP_000705011.1, HM27_RS02090, WP_000115964.1, WP_000183974.1, WP_001075686.1, WP_000153502.1, HM27_RS03695, HM27_RS10280, HM27_RS20880, HM27_RS11825, WP_001315617.1, WP_000168473.1, WP_000751609.1, HM27_RS20980, WP_000095707.1, HM27_RS06340, WP_001298325.1, HM27_RS01475, WP_000816280.1, HM27_RS05375, WP_001332164.1, WP_001467821.1, HM27_RS23035, HM27_RS14215, WP_001468317.1, HM27_RS23045, HM27_RS14210, HM27_RS23040, HM27_RS00490, WP_001468551.1, HM27_RS13125, HM27_RS06710, WP_000737365.1, WP_000234743.1, HM27_RS05750, WP_000645188.1, WP_001058802.1, HM27_RS14175, HM27_RS00870, WP_001467879.1, HM27_RS14695, HM27_RS14700, HM27_RS14705, WP_000097369.1, HM27_RS22765, HM27_RS22505, WP_001052743.1, HM27_RS13995, HM27_RS02520, HM27_RS00860, HM27_RS16560, WP_001237802.1, HM27_RS04150, HM27_RS13020, HM27_RS08855, HM27_RS19915, HM27_RS05405, WP_001295939.1, HM27_RS00105, HM27_RS24590, HM27_RS06345, HM27_RS07805, HM27_RS07800, HM27_RS12285, HM27_RS00100, HM27_RS22750, HM27_RS07120, HM27_RS00080, WP_001005578.1, WP_000037984.1, WP_000855360.1, HM27_RS06700, WP_000240547.1, WP_000661656.1, HM27_RS17550, HM27_RS04310, WP_000584522.1, WP_000086709.1, HM27_RS20975, WP_000815365.1